Pertussis - Azoarcus olearius DQS-4
KEGG pathway aoa05133
Organism: Azoarcus olearius DQS-4 (Prokaryotes > Bacteria > Betaproteobacteria > Azoarcus)
Projected from a reference pathway through KEGG orthologs, so not all of it need apply to this organism.
Class: Human Diseases > Infectious disease: bacterial

Genes:
  dqs_0921: putative outer membrane efflux protein [K12340]
